One subsystem of AGORA2 Escherichia coli P0299438 2, a genome-scale metabolic model of Escherichia coli P0299438 2, version 2.01: 73 reactions and 47 genes.

1. Adenylate Kinase, EC 2.7.4.3
   AMP + ATP <-> 2 ADP  (cytosol)
   Genes: 1116152.3.1294_17.peg

2. adenylate kinase (Inorganic triphosphate), EC 2.7.4.3
   AMP + triphosphate(5-) <-> ADP + Diphosphate  (cytosol)
   Genes: ECP02994382_RS06635

3. Adentylate Kinase (GTP), EC 2.7.4.10, 2.7.4.4
   AMP + GTP <-> ADP + GDP  (cytosol)
   Genes: 1116152.3.1294_17.peg

4. Adenylate Cyclase, EC 4.6.1.1
   ATP -> 3,5-cyclic AMP(1-) + Diphosphate  (cytosol)
   Genes: (ECP02994382_RS16020 or ECP02994382_RS20185) or (ECP02994382_RS16020 or ECP02994382_RS20185)

5. ADPribose Diphosphatase, EC 3.6.1.13
   ADPribose + H2O -> AMP + 2 H+ + alpha-D-Ribose 5-phosphate  (cytosol)
   Genes: ECP02994382_RS15900

6. AMP nucleosidase, EC 3.2.2.4
   AMP + H2O -> Adenine + alpha-D-Ribose 5-phosphate  (cytosol)
   Genes: ECP02994382_RS09550

7. adenine deaminase, EC 3.5.4.2
   Adenine + H2O + H+ -> Hypoxanthine + Ammonium  (cytosol)
   Genes: ECP02994382_RS19445

8. hypoxanthine dehydrogenase, EC 1.17.1.4
   H2O + Hypoxanthine + NAD+ -> H+ + NADH + Xanthine  (cytosol)
   Genes: ECP02994382_RS05695 or ECP02994382_RS15065 or ECP02994382_RS15070 or ECP02994382_RS15075

9. Purine-Nucleoside Phosphorylase (Xanthosine), EC 2.4.2.-, 2.4.2.1
   phosphate + xanthosine <-> alpha-D-Ribose 1-phosphate + Xanthine  (cytosol)
   Genes: ECP02994382_RS23185 or ECP02994382_RS12560

10. Purine-Nucleoside Phosphorylase (Adenosine), EC 2.4.2.1
   Adenosine + phosphate <-> Adenine + alpha-D-Ribose 1-phosphate  (cytosol)
   Genes: ECP02994382_RS23185 or ECP02994382_RS12560

11. Ap4A hydrolase, EC 3.6.1.41
   P(1),P(4)-bis(5-adenosyl) tetraphosphate(4-) + H2O -> 2 ADP + 2 H+  (cytosol)
   Genes: ECP02994382_RS23545

12. 3, 5-Bisphosphate Nucleotidase, EC 3.1.3.7, 3.1.3.97
   H2O + adenosine 3,5-bismonophosphate(4-) -> AMP + phosphate  (cytosol)
   Genes: ECP02994382_RS22530

13. ATPcytidine 5-Phosphotransferase, EC 2.7.1.213, 2.7.1.48
   ATP + Cytidine -> ADP + CMP + H+  (cytosol)
   Genes: ECP02994382_RS10835

14. cytidine kinase (GTP), EC 2.7.1.213, 2.7.1.48
   Cytidine + GTP -> CMP + GDP + H+  (cytosol)
   Genes: ECP02994382_RS10835

15. Cytidylate Kinase (CMP), EC 2.7.4.14, 2.7.4.25
   ATP + CMP <-> ADP + CDP  (cytosol)
   Genes: ECP02994382_RS03600

16. adenylate kinase (CTP)
   AMP + CTP <-> ADP + CDP  (cytosol)
   Genes: 1116152.3.1294_17.peg

17. Nucleoside-Diphosphate Kinase (ATP:CDP), EC 2.7.4.6
   ATP + CDP <-> ADP + CTP  (cytosol)
   Genes: ECP02994382_RS13120

18. dCTP deaminase, EC 3.5.4.13
   CTP + H2O + H+ -> Ammonium + UTP  (cytosol)
   Genes: ECP02994382_RS10830

19. CTP Synthase (NH3), EC 6.3.4.2
   ATP + Ammonium + UTP -> ADP + CTP + 2 H+ + phosphate  (cytosol)
   Genes: ECP02994382_RS14675

20. ribonucleoside-triphosphate reductase (CTP), EC 1.17.4.2
   CTP + Reduced thioredoxin -> dCTP + H2O + Oxidized thioredoxin  (cytosol)
   Genes: ECP02994382_RS22630

21. adenylate kinase (dCTP)
   AMP + dCTP <-> ADP + dCDP  (cytosol)
   Genes: 1116152.3.1294_17.peg

22. Cytidylate Kinase (dCMP), EC 2.7.4.13, 2.7.4.14, 2.7.4.25
   ATP + dCMP <-> ADP + dCDP  (cytosol)
   Genes: ECP02994382_RS03600

23. Nucleoside-Diphosphate Kinase (ATP:dCDP), EC 2.7.4.6
   ATP + dCDP <-> ADP + dCTP  (cytosol)
   Genes: ECP02994382_RS13120

24. dCTP deaminase, EC 3.5.4.13
   dCTP + H2O + H+ -> dUTP + Ammonium  (cytosol)
   Genes: ECP02994382_RS10830

25. adenylate kinase (dUTP)
   AMP + dUTP <-> ADP + dUDP  (cytosol)
   Genes: 1116152.3.1294_17.peg

26. Nucleoside-Diphosphate Kinase (ATP:dUDP), EC 2.7.4.6
   ATP + dUDP <-> ADP + dUTP  (cytosol)
   Genes: ECP02994382_RS13120

27. UTPcytidine 5-phosphotransferase, EC 2.7.1.48
   Cytidine + UTP -> CMP + H+ + UDP  (cytosol)
   Genes: ECP02994382_RS10835

28. Nucleoside-Diphosphate Kinase (ATP:UDP), EC 2.7.4.6
   ATP + UDP <-> ADP + UTP  (cytosol)
   Genes: 1116152.3.2568_16.peg

29. ribonucleoside-triphosphate reductase (UTP), EC 1.17.4.2
   Reduced thioredoxin + UTP -> dUTP + H2O + Oxidized thioredoxin  (cytosol)
   Genes: ECP02994382_RS22630

30. Uridine triphosphate:AMP phosphotransferase, EC 2.7.4.10
   AMP + UTP <-> ADP + UDP  (cytosol)
   Genes: 1116152.3.1294_17.peg

31. Ribonucleoside-Diphosphate Reductase (CDP), EC 1.17.4.1
   CDP + Reduced thioredoxin -> dCDP + H2O + Oxidized thioredoxin  (cytosol)
   Genes: ECP02994382_RS11690 or (ECP02994382_RS14135 and ECP02994382_RS14140 and ECP02994382_RS14145) or ECP02994382_RS11685

32. Deoxyguanylate Kinase (dGMP:ATP), EC 2.7.4.12, 2.7.4.13, 2.7.4.8
   ATP + dGMP <-> ADP + dGDP  (cytosol)
   Genes: ECP02994382_RS21830 or ECP02994382_RS19085

33. adenylate kinase (dGTP)
   AMP + dGTP <-> ADP + dGDP  (cytosol)
   Genes: 1116152.3.1294_17.peg

34. Nucleoside-Diphosphate Kinase (ATP:dGDP), EC 2.7.4.6
   ATP + dGDP <-> ADP + dGTP  (cytosol)
   Genes: ECP02994382_RS13120

35. Deoxyuridine Kinase (ATP:Deoxyuridine), EC 2.7.1.145, 2.7.1.21
   ATP + Deoxyuridine -> ADP + dUMP + H+  (cytosol)
   Genes: ECP02994382_RS05215

36. Thymidylate Synthase, EC 2.1.1.45
   dUMP + 5,10-Methylenetetrahydrofolate -> 7,8-Dihydrofolate + dTMP  (cytosol)
   Genes: 1116152.3.2923_20.peg

37. DTMP Kinase, EC 2.7.4.12, 2.7.4.13, 2.7.4.9
   ATP + dTMP -> ADP + dTDP  (cytosol)
   Genes: ECP02994382_RS04595

38. adenylate kinase (dTTP)
   AMP + dTTP <-> ADP + dTDP  (cytosol)
   Genes: 1116152.3.1294_17.peg

39. Nucleoside-Diphosphate Kinase (ATP:dTDP), EC 2.7.4.6
   ATP + dTDP <-> ADP + dTTP  (cytosol)
   Genes: ECP02994382_RS13120

40. Deoxyuridine Phosphorylase, EC 2.4.2.1, 2.4.2.2, 2.4.2.3, 2.4.2.4
   Deoxyuridine + phosphate <-> 2-Deoxy-D-ribose 1-phosphate + uracil  (cytosol)
   Genes: ECP02994382_RS23185

41. guanosine-5-triphosphate,3-diphosphate diphosphatase, EC 3.6.1.40
   Guanosine 3-diphosphate 5-triphosphate + H2O -> H+ + phosphate + Guanosine 3,5-bis(diphosphate)  (cytosol)
   Genes: ECP02994382_RS20040

42. guanosine-3,5-bis(diphosphate) 3-diphosphatase, EC 3.1.7.2
   H2O + Guanosine 3,5-bis(diphosphate) -> GDP + Diphosphate  (cytosol)
   Genes: ECP02994382_RS14695 or ECP02994382_RS19095

43. Inosine hydrolase, EC 3.2.2.8
   H2O + Inosine -> Hypoxanthine + D-ribose  (cytosol)
   Genes: ECP02994382_RS11310 or ECP02994382_RS23435

44. Nucleoside-Diphosphate Kinase (ATP:GDP), EC 2.7.4.6
   ATP + GDP <-> ADP + GTP  (cytosol)
   Genes: ECP02994382_RS13120

45. 5-Nucleotidase (dAMP), EC 3.1.3.5, 3.1.3.89
   dAMP(2-) + H2O -> 2-deoxyadenosine + phosphate  (cytosol)
   Genes: ECP02994382_RS06665

46. Deoxyadenosine Deaminase, EC 3.5.4.4
   2-deoxyadenosine + H2O + H+ -> Deoxyinosine + Ammonium  (cytosol)
   Genes: ECP02994382_RS07450

47. 5-Nucleotidase (AMP), EC 3.1.3.5
   AMP + H2O -> Adenosine + phosphate  (cytosol)
   Genes: ECP02994382_RS06665

48. 5-Nucleotidase (dGMP), EC 3.1.3.5, 3.1.3.89
   dGMP + H2O -> Deoxyguanosine + phosphate  (cytosol)
   Genes: ECP02994382_RS06665

49. Ribonucleoside-Diphosphate Reductase (ADP), EC 1.17.4.1
   ADP + Reduced thioredoxin -> dADP + H2O + Oxidized thioredoxin  (cytosol)
   Genes: ECP02994382_RS11690 or (ECP02994382_RS14140 and ECP02994382_RS14135 and ECP02994382_RS14145) or ECP02994382_RS11685

50. adenylate kinase (dATP)
   AMP + dATP <-> ADP + dADP  (cytosol)
   Genes: 1116152.3.1294_17.peg

51. guanylate kinase (GMPdATP), EC 2.7.4.8
   dATP + GMP <-> dADP + GDP  (cytosol)
   Genes: ECP02994382_RS21830 or ECP02994382_RS19085

52. Nucleoside-Diphosphate Kinase (ATP:dADP), EC 2.7.4.6
   ATP + dADP <-> ADP + dATP  (cytosol)
   Genes: ECP02994382_RS13120

53. ATP:AMP Phosphotransferase Ec:2.7.4.11
   ATP + dAMP(2-) <-> ADP + dADP  (cytosol)
   Genes: ECP02994382_RS06635

54. Ribonucleoside-Diphosphate Reductase (GDP), EC 1.17.4.1
   GDP + Reduced thioredoxin -> dGDP + H2O + Oxidized thioredoxin  (cytosol)
   Genes: ECP02994382_RS11690 or (ECP02994382_RS14135 and ECP02994382_RS14140 and ECP02994382_RS14145) or ECP02994382_RS11685

55. Ribonucleoside-Diphosphate Reductase (UDP), EC 1.17.4.1
   Reduced thioredoxin + UDP -> dUDP + H2O + Oxidized thioredoxin  (cytosol)
   Genes: ECP02994382_RS11690 or (ECP02994382_RS14145 and ECP02994382_RS14135 and ECP02994382_RS14140) or ECP02994382_RS11685

56. ribonucleoside-triphosphate reductase (ATP), EC 1.17.4.2
   ATP + Reduced thioredoxin -> dATP + H2O + Oxidized thioredoxin  (cytosol)
   Genes: ECP02994382_RS22630

57. ribonucleoside-triphosphate reductase (GTP), EC 1.17.4.2
   GTP + Reduced thioredoxin -> dGTP + H2O + Oxidized thioredoxin  (cytosol)
   Genes: ECP02994382_RS22630

58. Sulfate Adenylyltransferase, EC 2.7.7.4
   ATP + H+ + sulfate -> 5-adenylyl sulfate(2-) + Diphosphate  (cytosol)
   Genes: 1116152.3.2842_9.peg or 1116152.3.2843_10.peg

59. Adenylyl-Sulfate Kinase, EC 2.7.1.25
   5-adenylyl sulfate(2-) + ATP -> ADP + H+ + Phosphoadenosine phosphosulfate  (cytosol)
   Genes: 1116152.3.2841.peg

60. Thymidine Kinase (ATP:Thymidine), EC 2.7.1.145, 2.7.1.21
   ATP + Thymidine -> ADP + dTMP + H+  (cytosol)
   Genes: ECP02994382_RS05215

61. UMP Kinase, EC 2.7.4.14, 2.7.4.22, 2.7.4.4
   ATP + UMP <-> ADP + UDP  (cytosol)

62. Adenylosuccinate Synthase, EC 6.3.4.4
   L-aspartate + GTP + IMP -> N6-(1,2-Dicarboxyethyl)-AMP + GDP + 2 H+ + phosphate  (cytosol)
   Genes: 1116152.3.4374.peg

63. ITPcytidine 5-phosphotransferase, EC 2.7.4.14
   Cytidine + ITP(3-) -> CMP + H+ + IDP(3-)  (cytosol)
   Genes: ECP02994382_RS03600

64. Nucleoside-Diphosphate Kinase (ATP:IDP), EC 2.7.4.6
   ATP + IDP(3-) <-> ADP + ITP(3-)  (cytosol)
   Genes: ECP02994382_RS13120

65. Guanylate Kinase (GMP:ATP), EC 2.7.4.8
   ATP + GMP <-> ADP + GDP  (cytosol)
   Genes: ECP02994382_RS19085 or ECP02994382_RS21830

66. GMP Reductase, EC 1.7.1.7
   GMP + 2 H+ + NADPH -> IMP + NADP+ + Ammonium  (cytosol)
   Genes: 1116152.3.4662.peg

67. IMP Dehydrogenase, EC 1.1.1.205
   H2O + IMP + NAD+ -> H+ + NADH + Xanthosine 5-phosphate  (cytosol)
   Genes: 1116152.3.2556_19.peg

68. GMP Synthase, EC 6.3.5.2
   ATP + L-glutamine + H2O + Xanthosine 5-phosphate -> AMP + L-glutamate + GMP + 2 H+ + Diphosphate  (cytosol)
   Genes: 1116152.3.2557_17.peg

69. 5-Nucleotidase (GMP), EC 3.1.3.5
   GMP + H2O -> Guanosine + phosphate  (cytosol)
   Genes: ECP02994382_RS06665

70. Guanosine ribohydrolase, EC 3.2.2.1
   Guanosine + H2O -> Guanine + D-ribose  (cytosol)
   Genes: ECP02994382_RS11310 or ECP02994382_RS23435

71. guanosine kinase, EC 2.7.1.73
   ATP + Guanosine -> ADP + GMP + H+  (cytosol)
   Genes: ECP02994382_RS06650

72. 5-Nucleotidase (XMP), EC 3.1.3.5
   H2O + Xanthosine 5-phosphate -> phosphate + xanthosine  (cytosol)
   Genes: ECP02994382_RS06665

73. Xanthosine hydrolase, EC 3.2.2.8
   H2O + xanthosine -> D-ribose + Xanthine  (cytosol)
   Genes: ECP02994382_RS23435 or ECP02994382_RS11310

Subsystem: Nucleotide interconversion